P1_H11 (Mvgnu/glyclact): Lysine metabolism
Organism: an organism or community that the file does not name
8 reactions and 5 genes.
The model file names no subsystems; reactions are grouped by the subsystem or pathway that their identifiers have in BiGG, VMH, KEGG or MetaCyc, so a group may be only a fragment of its pathway.

- L 2 Aminoadipate 6 semialdehyde + H2O + NAD+ -> L 2 Aminoadipate + 2 H+ + NADH in the cytosol. L-aminoadipate-semialdehyde dehydrogenase (NADH) (EC 1.2.1.31), no gene assigned. Rhea 12308, 12309; KEGG R03102; MetaNetX MNXR95158.
- 2 Oxoadipate + L-Glutamate <-> L 2 Aminoadipate + 2-Oxoglutarate in the cytosol. 2 aminoadipate transaminase (EC 2.6.1.39), encoded by NHGGOKFI_02735. Rhea 12601, 12602; KEGG R01939; MetaNetX MNXR95160.
- 5-Aminopentanoate + 2-Oxoglutarate <-> L-Glutamate + 5-Oxopentanoate in the cytosol. 5-aminopentanoate:2-oxoglutarate aminotransferase (EC 2.6.1.48), no gene assigned. Rhea 10212, 10213; KEGG R02274; MetaNetX MNXR95904.
- H2O + NAD+ + 5-Oxopentanoate <-> Glutarate + 2 H+ + NADH in the cytosol. Glutarate-semialdehyde:NAD+ oxidoreductase (EC 1.2.1.20), encoded by NHGGOKFI_01450 or NHGGOKFI_03940. Rhea 12064, 12065; KEGG R02401; MetaNetX MNXR102248.
- ATP + CoA + Glutarate -> ADP + Glutaryl-CoA mitochondria + Phosphate in the cytosol. Glutaryl-CoA synthetase (EC 6.2.1.6), encoded by NHGGOKFI_00997. Rhea 14169, 14170; KEGG R02402; MetaNetX MNXR100212.
- 1,5-Diaminopentane + 2-Oxoglutarate -> L-Glutamate + H2O + H+ + Piperideine in the cytosol. Cadaverine aminotranferase, no gene assigned. MetaNetX MNXR97139.
- 2 H2O + NAD+ + Piperideine -> 5-Aminopentanoate + H+ + NADH in the cytosol. Piperideine dehydrogenase (EC 1.5.1), encoded by NHGGOKFI_03823. MetaNetX MNXR103138.
- L-Lysine <-> D-Lysine in the cytosol. Lysine racemase (EC 5.1.1.5, 5.1.1.9), no gene assigned. Rhea 22864, 22865; KEGG R00460; MetaNetX MNXR101263.

Genes: NHGGOKFI_02735, NHGGOKFI_00997, NHGGOKFI_01450, NHGGOKFI_03940, NHGGOKFI_03823